Glycerophospholipid metabolism in Escherichia coli DEC5E (part 2 of 2)
Subsystem of AGORA2 Escherichia coli DEC5E, a genome-scale metabolic model of Escherichia coli DEC5E, version 2.01. It holds 205 reactions and 72 genes.

104. anteisoheptadecanoyl-phosphatidylserine decarboxylase (PSDAI17), EC 4.1.1.65
   H+ + Phosphatidylserine (14-methyl-hexadecanoyl, anteiso-C17) → CO2 + Phosphatidylethanolamine (14-methyl-hexadecanoyl, anteiso-C17)  (cytosol)
   Genes: BC00_RS03125

105. isotetradecanoyl-glycerol-3-phosphate O-acyltransferase (G3PATI14), EC 2.3.1.15
   Glycerol 3-phosphate + H+ + fa1coa,Iso-C14:0 CoA Isotetradecanoyl-CoA → 1-isotetradecanoyl-sn-glycerol 3-phosphate (12-methyl-tridecanoyl, iso-C14) + CoA  (cytosol)
   Genes: (BC00_RS03840 or WP_001272796.1) or (BC00_RS20480 and BC00_RS09220)

106. isotetradecanoyl-1-acylglycerol-3-phosphate O-acyltransferase (ACOAAGPATI14), EC 2.3.1.51
   1-isotetradecanoyl-sn-glycerol 3-phosphate (12-methyl-tridecanoyl, iso-C14) + fa1coa,Iso-C14:0 CoA Isotetradecanoyl-CoA → CoA + H+ + 1,2-diisotetradecanoyl-sn-glycerol 3-phosphate (12-methyl-tridecanoyl, iso-C14)  (cytosol)
   Genes: WP_001302735.1 or BC00_RS09410 or WP_000965712.1

107. isotetradecanoyl-phosphatidate cytidylyltransferase (DASYNI14), EC 2.7.7.41
   CTP + H+ + 1,2-diisotetradecanoyl-sn-glycerol 3-phosphate (12-methyl-tridecanoyl, iso-C14) → CDP-1,2-diisotetradecanoylglycerol (12-methyl-tridecanoyl, iso-C14) + Diphosphate  (cytosol)
   Genes: BC00_RS00915 or WP_000922451.1 or BC00_RS18710 or WP_000890958.1

108. isotetradecanoyl-CDPdiacylglycerolsn-glycerol-3-phosphate 3-phosphatidyltransferase (PGSAI14), EC 2.7.8.5
   CDP-1,2-diisotetradecanoylglycerol (12-methyl-tridecanoyl, iso-C14) + Glycerol 3-phosphate → CMP + H+ + Phosphatidylglycerophosphate (12-methyltridecanoyl, iso-C14)  (cytosol)
   Genes: BC00_RS15890 or WP_001160187.1 or BC00_RS18715

109. isotetradecanoyl-Phosphatidylglycerophosphate phosphohydrolase (PGPPI14), EC 3.1.3.27
   H2O + Phosphatidylglycerophosphate (12-methyltridecanoyl, iso-C14) → Phosphatidylglycerol (12-methyltridecanoyl, iso-C14) + phosphate  (cytosol)
   Genes: BC00_RS24500 or WP_000154043.1

110. isotetradecanoyl-CDPdiacylglycerol-serine O-phosphatidyltransferase (PSSAI14), EC 2.7.8.8
   CDP-1,2-diisotetradecanoylglycerol (12-methyl-tridecanoyl, iso-C14) + L-serine → CMP + H+ + Phosphatidylserine (12-methyl-tridecanoyl, iso-C14)  (cytosol)
   Genes: BC00_RS11835

111. isotetradecanoyl-phosphatidylserine decarboxylase (PSDI14), EC 4.1.1.65
   H+ + Phosphatidylserine (12-methyl-tridecanoyl, iso-C14) → CO2 + Phosphatidylethanolamine (12-methyl-tridecanoyl, iso-C14)  (cytosol)
   Genes: BC00_RS03125

112. isopentadecanoyl-glycerol-3-phosphate O-acyltransferase (G3PATI15), EC 2.3.1.15
   Glycerol 3-phosphate + H+ + fa3coa,Iso-C15:0 CoA Isopentadecanoyl-CoA → 1-isopentadecanoyl-sn-glycerol 3-phosphate (13-methyl-tetradecanoyl, iso-C15) + CoA  (cytosol)
   Genes: (BC00_RS03840 or WP_001272796.1) or (BC00_RS09220 and BC00_RS20480)

113. isopentadecanoyl-1-acylglycerol-3-phosphate O-acyltransferase (ACOAAGPATI15), EC 2.3.1.51
   1-isopentadecanoyl-sn-glycerol 3-phosphate (13-methyl-tetradecanoyl, iso-C15) + fa3coa,Iso-C15:0 CoA Isopentadecanoyl-CoA → CoA + H+ + 1,2-diisopentadecanoyl-sn-glycerol 3-phosphate (13-methyl-tetradecanoyl, iso-C15)  (cytosol)
   Genes: BC00_RS09410 or WP_001302735.1 or WP_000965712.1

114. isopentadecanoyl-phosphatidate cytidylyltransferase (DASYNI15), EC 2.7.7.41
   CTP + H+ + 1,2-diisopentadecanoyl-sn-glycerol 3-phosphate (13-methyl-tetradecanoyl, iso-C15) → CDP-1,2-diisopentadecanoylglycerol (13-methyl-tetradecanoyl, iso-C15) + Diphosphate  (cytosol)
   Genes: BC00_RS00915 or BC00_RS18710 or WP_000890958.1 or WP_000922451.1

115. isopentadecanoyl-CDPdiacylglycerolsn-glycerol-3-phosphate 3-phosphatidyltransferase (PGSAI15), EC 2.7.8.5
   CDP-1,2-diisopentadecanoylglycerol (13-methyl-tetradecanoyl, iso-C15) + Glycerol 3-phosphate → CMP + H+ + Phosphatidylglycerophosphate (13-methyltetradecanoyl, iso-C15)  (cytosol)
   Genes: BC00_RS15890 or WP_001160187.1 or BC00_RS18715

116. isopentadecanoyl-Phosphatidylglycerophosphate phosphohydrolase (PGPPI15), EC 3.1.3.27
   H2O + Phosphatidylglycerophosphate (13-methyltetradecanoyl, iso-C15) → Phosphatidylglycerol (13-methyltetradecanoyl, iso-C15) + phosphate  (cytosol)
   Genes: BC00_RS24500 or WP_000154043.1

117. isopentadecanoyl-CDPdiacylglycerol-serine O-phosphatidyltransferase (PSSAI15), EC 2.7.8.8
   CDP-1,2-diisopentadecanoylglycerol (13-methyl-tetradecanoyl, iso-C15) + L-serine → CMP + H+ + Phosphatidylserine (13-methyl-tetradecanoyl, iso-C15)  (cytosol)
   Genes: BC00_RS11835

118. isopentadecanoyl-phosphatidylserine decarboxylase (PSDI15), EC 4.1.1.65
   H+ + Phosphatidylserine (13-methyl-tetradecanoyl, iso-C15) → CO2 + Phosphatidylethanolamine (13-methyl-tetradecanoyl, iso-C15)  (cytosol)
   Genes: BC00_RS03125

119. isohexadecanoyl-glycerol-3-phosphate O-acyltransferase (G3PATI16), EC 2.3.1.15
   Glycerol 3-phosphate + H+ + fa6coa,Iso-C16:0 CoA Isohexadecanoyl-CoA → 1-isohexadecanoyl-sn-glycerol 3-phosphate (14-methyl-pentadecanoyl, iso-C16) + CoA  (cytosol)
   Genes: (BC00_RS03840 or WP_001272796.1) or (BC00_RS09220 and BC00_RS20480)

120. isohexadecanoyl-1-acylglycerol-3-phosphate O-acyltransferase (ACOAAGPATI16), EC 2.3.1.51
   1-isohexadecanoyl-sn-glycerol 3-phosphate (14-methyl-pentadecanoyl, iso-C16) + fa6coa,Iso-C16:0 CoA Isohexadecanoyl-CoA → CoA + H+ + 1,2-diisohexadecanoyl-sn-glycerol 3-phosphate (14-methyl-pentadecanoyl, iso-C16)  (cytosol)
   Genes: WP_000965712.1 or BC00_RS09410 or WP_001302735.1

121. isohexadecanoyl-phosphatidate cytidylyltransferase (DASYNI16), EC 2.7.7.41
   CTP + H+ + 1,2-diisohexadecanoyl-sn-glycerol 3-phosphate (14-methyl-pentadecanoyl, iso-C16) → CDP-1,2-diisohexadecanoylglycerol (14-methyl-pentadecanoyl, iso-C16) + Diphosphate  (cytosol)
   Genes: BC00_RS00915 or BC00_RS18710 or WP_000890958.1 or WP_000922451.1

122. isohexadecanoyl-CDPdiacylglycerolsn-glycerol-3-phosphate 3-phosphatidyltransferase (PGSAI16), EC 2.7.8.5
   CDP-1,2-diisohexadecanoylglycerol (14-methyl-pentadecanoyl, iso-C16) + Glycerol 3-phosphate → CMP + H+ + Phosphatidylglycerophosphate (14-methylpentadecanoyl, iso-C16)  (cytosol)
   Genes: WP_001160187.1 or BC00_RS18715 or BC00_RS15890

123. isohexadecanoyl-Phosphatidylglycerophosphate phosphohydrolase (PGPPI16), EC 3.1.3.27
   H2O + Phosphatidylglycerophosphate (14-methylpentadecanoyl, iso-C16) → Phosphatidylglycerol (14-methylpentadecanoyl, iso-C16) + phosphate  (cytosol)
   Genes: WP_000154043.1 or BC00_RS24500

124. isohexadecanoyl-CDPdiacylglycerol-serine O-phosphatidyltransferase (PSSAI16), EC 2.7.8.8
   CDP-1,2-diisohexadecanoylglycerol (14-methyl-pentadecanoyl, iso-C16) + L-serine → CMP + H+ + Phosphatidylserine (14-methyl-pentadecanoyl, iso-C16)  (cytosol)
   Genes: BC00_RS11835

125. isohexadecanoyl-phosphatidylserine decarboxylase (PSDI16), EC 4.1.1.65
   H+ + Phosphatidylserine (14-methyl-pentadecanoyl, iso-C16) → CO2 + Phosphatidylethanolamine (14-methyl-pentadecanoyl, iso-C16)  (cytosol)
   Genes: BC00_RS03125

126. isoheptadecanoyl-glycerol-3-phosphate O-acyltransferase (G3PATI17), EC 2.3.1.15
   Glycerol 3-phosphate + fa11coa, Iso-C17:0 CoA Isoheptadecanoyl-CoA → 1-isoheptadecanoyl-sn-glycerol 3-phosphate (15-methyl-hexadecanoyl, iso-C17) + CoA  (cytosol)
   Genes: (BC00_RS03840 or WP_001272796.1) or (BC00_RS20480 and BC00_RS09220)

127. isoheptadecanoyl-1-acylglycerol-3-phosphate O-acyltransferase (ACOAAGPATI17), EC 2.3.1.51
   1-isoheptadecanoyl-sn-glycerol 3-phosphate (15-methyl-hexadecanoyl, iso-C17) + fa11coa, Iso-C17:0 CoA Isoheptadecanoyl-CoA → CoA + 1,2-diisoheptadecanoyl-sn-glycerol 3-phosphate (15-methyl-hexadecanoyl, iso-C17)  (cytosol)
   Genes: WP_000965712.1 or BC00_RS09410 or WP_001302735.1

128. isoheptadecanoyl-phosphatidate cytidylyltransferase (DASYNI17), EC 2.7.7.41
   CTP + H+ + 1,2-diisoheptadecanoyl-sn-glycerol 3-phosphate (15-methyl-hexadecanoyl, iso-C17) → CDP-1,2-diisoheptadecanoylglycerol (15-methyl-hexadecanoyl, iso-C17) + Diphosphate  (cytosol)
   Genes: WP_000922451.1 or WP_000890958.1 or BC00_RS18710 or BC00_RS00915

129. isoheptadecanoyl-CDPdiacylglycerolsn-glycerol-3-phosphate 3-phosphatidyltransferase (PGSAI17), EC 2.7.8.5
   CDP-1,2-diisoheptadecanoylglycerol (15-methyl-hexadecanoyl, iso-C17) + Glycerol 3-phosphate → CMP + H+ + Phosphatidylglycerophosphate (15-methyl-hexadecanoyl, iso-C17)  (cytosol)
   Genes: WP_001160187.1 or BC00_RS18715 or BC00_RS15890

130. isoheptadecanoyl-Phosphatidylglycerophosphate phosphohydrolase (PGPPI17), EC 3.1.3.27
   H2O + Phosphatidylglycerophosphate (15-methyl-hexadecanoyl, iso-C17) → Phosphatidylglycerol (15-methyl-hexadecanoyl, iso-C17) + phosphate  (cytosol)
   Genes: BC00_RS24500 or WP_000154043.1

131. isoheptadecanoyl-CDPdiacylglycerol-serine O-phosphatidyltransferase (PSSAI17), EC 2.7.8.8
   CDP-1,2-diisoheptadecanoylglycerol (15-methyl-hexadecanoyl, iso-C17) + L-serine → CMP + H+ + Phosphatidylserine (15-methyl-hexadecanoyl, iso-C17)  (cytosol)
   Genes: BC00_RS11835

132. isoheptadecanoyl-phosphatidylserine decarboxylase (PSDI17), EC 4.1.1.65
   H+ + Phosphatidylserine (15-methyl-hexadecanoyl, iso-C17) → CO2 + Phosphatidylethanolamine (15-methyl-hexadecanoyl, iso-C17)  (cytosol)
   Genes: BC00_RS03125

133. Glycerol-3-Phosphate Dehydrogenase (NAD) (G3PD1), EC 1.1.1.94
   Glycerol 3-phosphate + NAD+ ⇌ Dihydroxyacetone phosphate + H+ + NADH  (cytosol)
   Genes: BC00_RS06465 or BC00_RS06465

134. Alkaline Phosphatase (ALKP), EC 3.1.3.1
   Dihydroxyacetone phosphate + H2O → glycerone + phosphate  (cytosol)
   Genes: WP_000114286.1 or WP_000985542.1

135. Acyl-CoA:glycerone-phosphate O-acyltransferase (GPOAT)
   Acyl coenzyme A + Dihydroxyacetone phosphate ⇌ 1-acylglycerone 3-phosphate(2-) + CoA + H+  (cytosol)
   Genes: BC00_RS04030 or WP_001122786.1

136. glycerol-3-phosphate dehydrogenase (NADP) (G3PD2), EC 1.1.1.94
   Glycerol 3-phosphate + NADP+ → Dihydroxyacetone phosphate + H+ + NADPH  (cytosol)
   Genes: BC00_RS06465 or BC00_RS06465

137. glycerol-3-phosphate dehydrogenase (ubiquinone-8) (G3PD5), EC 1.1.99.5
   Glycerol 3-phosphate + Ubiquinone-8 → Dihydroxyacetone phosphate + Ubiquinol-8  (cytosol)
   Genes: WP_000448121.1

138. glycerol-3-phosphate dehydrogenase (menaquinone-8) (G3PD6), EC 1.1.99.5
   Glycerol 3-phosphate + Menaquinone 8 → Dihydroxyacetone phosphate + Menaquinol 8  (cytosol)
   Genes: BC00_RS07550 or ((BC00_RS13775 or WP_001209872.1) and (BC00_RS13780 or WP_000857257.1))

139. glycerol-3-phosphate dehydrogenase (demethylmenaquinone-8) (G3PD7), EC 1.1.99.5
   2-Demethylmenaquinone 8 + Glycerol 3-phosphate → 2-Demethylmenaquinol 8 + Dihydroxyacetone phosphate  (cytosol)
   Genes: BC00_RS07550 or ((WP_001209872.1 or BC00_RS13775) and (WP_000857257.1 or BC00_RS13780))

140. glycerol 3 phosphate dehydrogenase FAD irreversible (G3PD8i)
   FAD + Glycerol 3-phosphate → Dihydroxyacetone phosphate + FADH2  (cytosol)
   Genes: (BC00_RS13775 or WP_001209872.1) or BC00_RS07550 or (BC00_RS13780 or WP_000857257.1) or WP_000448121.1

141. Glycerol:NADP+ Oxidoreductase (r0245), EC 1.1.1.72
   Glycerol + NADP+ ⇌ D-Glyceraldehyde + H+ + NADPH  (cytosol)
   Genes: WP_001186359.1

142. Phosphatidylserine syntase (n-C14:0) (PSSA140), EC 2.7.8.8
   CDP-1,2-ditetradecanoylglycerol + L-serine → CMP + H+ + phosphatidylserine (ditetradecanoyl, n-C14:0)  (cytosol)
   Genes: BC00_RS11835

143. Phosphatidylserine decarboxylase (n-C14:0) (PSD140), EC 4.1.1.65
   H+ + phosphatidylserine (ditetradecanoyl, n-C14:0) → CO2 + phosphatidylethanolamine (ditetradecanoyl, n-C14:0)  (cytosol)
   Genes: BC00_RS03125

144. N-Acyl-L-amino-acid amidohydrolase (ALAAH)
   N-Acyl-L-amino acid + H2O ⇌ R total + H+ + L-2-Amino acid  (cytosol)
   Genes: WP_001277793.1

145. 6-carboxyhexanoate-CoA ligase (CHCOAL), EC 6.2.1.14
   ATP + CoA + Pimelate → AMP + Pimeloyl-CoA + Diphosphate  (cytosol)

146. diacylglycerol kinase (n-C12:0) (DAGK120), EC 2.7.1.107
   1,2-Diacyl-sn-glycerol (didodecanoyl, n-C12:0) + ATP → ADP + H+ + 1,2-didodecanoyl-sn-glycerol 3-phosphate  (cytosol)
   Genes: BC00_RS03835 or WP_000002907.1

147. diacylglycerol kinase (n-C14:0) (DAGK140), EC 2.7.1.107
   1,2-Diacyl-sn-glycerol (ditetradecanoyl, n-C14:0) + ATP → ADP + H+ + 1,2-ditetradecanoyl-sn-glycerol 3-phosphate  (cytosol)
   Genes: WP_000002907.1 or BC00_RS03835

148. diacylglycerol kinase (n-C14:1) (DAGK141), EC 2.7.1.107
   1,2-Diacyl-sn-glycerol (ditetradec-7-enoyl, n-C14:1) + ATP → ADP + H+ + 1,2-ditetradec-7-enoyl-sn-glycerol 3-phosphate  (cytosol)
   Genes: WP_000002907.1 or BC00_RS03835

149. diacylglycerol kinase (n-C16:0) (DAGK160), EC 2.7.1.107
   1,2-Diacyl-sn-glycerol (dihexadecanoyl, n-C16:0) + ATP → ADP + H+ + 1,2-dihexadecanoyl-sn-glycerol 3-phosphate  (cytosol)
   Genes: WP_000002907.1 or BC00_RS03835

150. diacylglycerol kinase (n-C16:1) (DAGK161), EC 2.7.1.107
   1,2-Diacyl-sn-glycerol (dihexadec-9-enoyl, n-C16:1) + ATP → ADP + H+ + 1,2-dihexadec-9-enoyl-sn-glycerol 3-phosphate  (cytosol)
   Genes: BC00_RS03835 or WP_000002907.1

151. diacylglycerol kinase (n-C18:0) (DAGK180), EC 2.7.1.107
   1,2-Diacyl-sn-glycerol (dioctadecanoyl, n-C18:0) + ATP → ADP + H+ + 1,2-dioctadecanoyl-sn-glycerol 3-phosphate  (cytosol)
   Genes: BC00_RS03835 or WP_000002907.1

152. diacylglycerol kinase (n-C18:1) (DAGK181), EC 2.7.1.107
   1,2-Diacyl-sn-glycerol (dioctadec-11-enoyl, n-C18:1) + ATP → ADP + H+ + 1,2-dioctadec-11-enoyl-sn-glycerol 3-phosphate  (cytosol)
   Genes: WP_000002907.1 or BC00_RS03835

153. Ethanolamine-Phosphate Cytidylyltransferase (EPCTX), EC 2.7.7.14
   (2-Aminoethyl)phosphonate + CTP + H+ → CMP-2-aminoethylphosphonate + Diphosphate  (cytosol)
   Genes: BC00_RS23225

154. Glycerophosphodiester Phosphodiesterase (Glycerophosphocholine) (GPDDA1), EC 3.1.4.2, 3.1.4.46
   sn-Glycero-3-phosphocholine + H2O → Choline + Glycerol 3-phosphate + H+  (cytosol)
   Genes: (WP_000779084.1 or BC00_RS07430 or WP_000073575.1) or BC00_RS13790

155. Choline dehydrogenase (NADP) (CHOLDH)
   Choline + NADP+ ⇌ betaine aldehyde + H+ + NADPH  (cytosol)
   Genes: WP_000645200.1 or BC00_RS06560 or BC00_RS18370 or BC00_RS02610 or WP_000061766.1 or BC00_RS24955 or BC00_RS19510

156. Phosphatidylcholine:Sterol O-Acyltransferase (HMR_0634), EC 2.3.1.43
   cholesterol + Phosphatidylcholine → lysophosphatidylcholine + cholesterol ester  (cytosol)
   Genes: BC00_RS22365 or WP_000524950.1 or WP_000118816.1

157. Lysolecithin 2,3-acylmutase (LPCHOL23AM)
   2-Acyl-Sn-Glycero-3-Phosphocholine ⇌ lysophosphatidylcholine  (cytosol)
   Genes: WP_000071137.1 or BC00_RS08640

158. anteisoheptadecanoyl-Diacylglycerol kinase (IAHDGK), EC 2.7.1.107
   1,2-Dianteisoheptadecanoyl-sn-glycerol + ATP → ADP + H+ + 1,2-dianteisoheptadecanoyl-sn-glycerol 3-phosphate (14-methyl-hexadecanoyl, anteiso-C17)  (cytosol)
   Genes: BC00_RS03835 or WP_000002907.1

159. anteisopentadecanoyl-Diacylglycerol kinase (IAPDGK), EC 2.7.1.107
   1,2-Dianteisopentadecanoyl-sn-glycerol + ATP → ADP + H+ + 1,2-dianteisopentadecanoyl-sn-glycerol 3-phosphate (12-methyl-tetradecanoyl, anteiso-C15)  (cytosol)
   Genes: BC00_RS03835 or WP_000002907.1

160. isoheptadecanoyl-Diacylglycerol kinase (IHDGK), EC 2.7.1.107
   1,2-Diisoheptadecanoyl-sn-glycerol + ATP → ADP + H+ + 1,2-diisoheptadecanoyl-sn-glycerol 3-phosphate (15-methyl-hexadecanoyl, iso-C17)  (cytosol)
   Genes: WP_000002907.1 or BC00_RS03835

161. isohexadecanoyl-Diacylglycerol kinase (IHXDGK), EC 2.7.1.107
   1,2-Diisohexadecanoyl-sn-glycerol + ATP → ADP + H+ + 1,2-diisohexadecanoyl-sn-glycerol 3-phosphate (14-methyl-pentadecanoyl, iso-C16)  (cytosol)
   Genes: WP_000002907.1 or BC00_RS03835

162. isopentadecanoyl-Diacylglycerol kinase (IPDGK), EC 2.7.1.107
   1,2-Diisopentadecanoyl-sn-glycerol + ATP → ADP + H+ + 1,2-diisopentadecanoyl-sn-glycerol 3-phosphate (13-methyl-tetradecanoyl, iso-C15)  (cytosol)
   Genes: BC00_RS03835 or WP_000002907.1

163. isotetradecanoyl-Diacylglycerol kinase (ITDGK), EC 2.7.1.107
   1,2-Diisotetradecanoyl-sn-glycerol + ATP → ADP + H+ + 1,2-diisotetradecanoyl-sn-glycerol 3-phosphate (12-methyl-tridecanoyl, iso-C14)  (cytosol)
   Genes: BC00_RS03835 or WP_000002907.1

164. Lysophospholipase L1 (2-acylglycerophosphoethanolamine, n-C12:0) (LPLIPAL1E120), EC 3.1.1.5
   1-Acyl-sn-glycero-3-phosphoethanolamine (n-C12:0) + H2O → laurate + sn-Glycero-3-phosphoethanolamine + H+  (cytosol)
   Genes: WP_000487652.1 or BC00_RS05220

165. Glycerophosphodiester phosphodiesterase (Glycerophosphoethanolamine) (GPDDA2), EC 3.1.4.46
   sn-Glycero-3-phosphoethanolamine + H2O → Ethanolamine + Glycerol 3-phosphate + H+  (cytosol)
   Genes: (WP_000073575.1 or WP_000779084.1 or BC00_RS07430) or BC00_RS13790

166. Lysophospholipase L1 (2-acylglycerophosphoethanolamine, n-C14:0) (LPLIPAL1E140), EC 3.1.1.5
   1-Acyl-sn-glycero-3-phosphoethanolamine (n-C14:0) + H2O → sn-Glycero-3-phosphoethanolamine + H+ + tetradecanoate (n-C14:0)  (cytosol)
   Genes: WP_000487652.1 or BC00_RS05220

167. Lysophospholipase L1 (2-acylglycerophosphoethanolamine, n-C14:1) (LPLIPAL1E141), EC 3.1.1.5
   1-Acyl-sn-glycero-3-phosphoethanolamine (n-C14:1) + H2O → sn-Glycero-3-phosphoethanolamine + H+ + tetradecenoate (n-C14:1)  (cytosol)
   Genes: WP_000487652.1 or BC00_RS05220

168. Lysophospholipase L1 (2-acylglycerophosphoethanolamine, n-C16:0) (LPLIPAL1E160), EC 3.1.1.5
   1-Acyl-sn-glycero-3-phosphoethanolamine (n-C16:0) + H2O → sn-Glycero-3-phosphoethanolamine + H+ + Hexadecanoate (n-C16:0)  (cytosol)
   Genes: BC00_RS05220 or WP_000487652.1

169. Lysophospholipase L1 (2-acylglycerophosphoethanolamine, n-C16:1) (LPLIPAL1E161), EC 3.1.1.5
   1-Acyl-sn-glycero-3-phosphoethanolamine (n-C16:1) + H2O → sn-Glycero-3-phosphoethanolamine + H+ + Hexadecenoate (n-C16:1)  (cytosol)
   Genes: WP_000487652.1 or BC00_RS05220

170. Lysophospholipase L1 (2-acylglycerophosphoethanolamine, n-C18:0) (LPLIPAL1E180), EC 3.1.1.5
   1-Acyl-sn-glycero-3-phosphoethanolamine (n-C18:0) + H2O → sn-Glycero-3-phosphoethanolamine + H+ + octadecanoate (n-C18:0)  (cytosol)
   Genes: BC00_RS05220 or WP_000487652.1

171. Lysophospholipase L1 (2-acylglycerophosphoethanolamine, n-C18:1) (LPLIPAL1E181), EC 3.1.1.5
   1-Acyl-sn-glycero-3-phosphoethanolamine (n-C18:1) + H2O → sn-Glycero-3-phosphoethanolamine + H+ + octadecenoate (n-C18:1)  (cytosol)
   Genes: BC00_RS05220 or WP_000487652.1

172. Lysophospholipase L1 (2-acylglycerophosphoglycerol, n-C12:0) (LPLIPAL1G120), EC 3.1.1.5
   1-Acyl-sn-glycero-3-phosphoglycerol (n-C12:0) + H2O → laurate + Glycerophosphoglycerol + H+  (cytosol)
   Genes: WP_000487652.1 or BC00_RS05220

173. Glycerophosphodiester phosphodiesterase (Glycerophosphoglycerol) (GPDDA4), EC 3.1.4.46
   Glycerophosphoglycerol + H2O → Glycerol 3-phosphate + Glycerol + H+  (cytosol)
   Genes: (WP_000073575.1 or BC00_RS07430 or WP_000779084.1) or BC00_RS13790

174. Lysophospholipase L1 (2-acylglycerophosphoglycerol, n-C14:0) (LPLIPAL1G140), EC 3.1.1.5
   1-Acyl-sn-glycero-3-phosphoglycerol (n-C14:0) + H2O → Glycerophosphoglycerol + H+ + tetradecanoate (n-C14:0)  (cytosol)
   Genes: WP_000487652.1 or BC00_RS05220

175. Lysophospholipase L1 (2-acylglycerophosphoglycerol, n-C14:1) (LPLIPAL1G141), EC 3.1.1.5
   1-Acyl-sn-glycero-3-phosphoglycerol (n-C14:1) + H2O → Glycerophosphoglycerol + H+ + tetradecenoate (n-C14:1)  (cytosol)
   Genes: BC00_RS05220 or WP_000487652.1

176. Lysophospholipase L1 (2-acylglycerophosphoglycerol, n-C16:0) (LPLIPAL1G160), EC 3.1.1.5
   1-Acyl-sn-glycero-3-phosphoglycerol (n-C16:0) + H2O → Glycerophosphoglycerol + H+ + Hexadecanoate (n-C16:0)  (cytosol)
   Genes: BC00_RS05220 or WP_000487652.1

177. Lysophospholipase L1 (2-acylglycerophosphoglycerol, n-C16:1) (LPLIPAL1G161), EC 3.1.1.5
   1-Acyl-sn-glycero-3-phosphoglycerol (n-C16:1) + H2O → Glycerophosphoglycerol + H+ + Hexadecenoate (n-C16:1)  (cytosol)
   Genes: WP_000487652.1 or BC00_RS05220

178. Lysophospholipase L1 (2-acylglycerophosphoglycerol, n-C18:0) (LPLIPAL1G180), EC 3.1.1.5
   1-Acyl-sn-glycero-3-phosphoglycerol (n-C18:0) + H2O → Glycerophosphoglycerol + H+ + octadecanoate (n-C18:0)  (cytosol)
   Genes: BC00_RS05220 or WP_000487652.1

179. Lysophospholipase L1 (2-acylglycerophosphoglycerol, n-C18:1) (LPLIPAL1G181), EC 3.1.1.5
   1-Acyl-sn-glycero-3-phosphoglycerol (n-C18:1) + H2O → Glycerophosphoglycerol + H+ + octadecenoate (n-C18:1)  (cytosol)
   Genes: BC00_RS05220 or WP_000487652.1

180. Lysophospholipase L2 (2-acylglycerophosphotidate, n-C12:0) (LPLIPAL2A120), EC 3.1.1.5
   2-dodecanoyl-sn-glycerol 3-phosphate + H2O → laurate + Glycerol 3-phosphate + 2 H+  (cytosol)
   Genes: WP_000487652.1 or BC00_RS05220

181. Lysophospholipase L2 (2-acylglycerophosphotidate, n-C14:0) (LPLIPAL2A140), EC 3.1.1.5
   2-tetradecanoyl-sn-glycerol 3-phosphate + H2O → Glycerol 3-phosphate + 2 H+ + tetradecanoate (n-C14:0)  (cytosol)
   Genes: BC00_RS05220 or WP_000487652.1

182. Lysophospholipase L2 (2-acylglycerophosphotidate, n-C14:1) (LPLIPAL2A141), EC 3.1.1.5
   2-tetradec-7-enoyl-sn-glycerol 3-phosphate + H2O → Glycerol 3-phosphate + 2 H+ + tetradecenoate (n-C14:1)  (cytosol)
   Genes: BC00_RS05220 or WP_000487652.1

183. Lysophospholipase L2 (2-acylglycerophosphotidate, n-C16:0) (LPLIPAL2A160), EC 3.1.1.5
   2-hexadecanoyl-sn-glycerol 3-phosphate + H2O → Glycerol 3-phosphate + 2 H+ + Hexadecanoate (n-C16:0)  (cytosol)
   Genes: WP_000487652.1 or BC00_RS05220

184. Lysophospholipase L2 (2-acylglycerophosphotidate, n-C16:1) (LPLIPAL2A161), EC 3.1.1.5
   2-hexadec-9-enoyl-sn-glycerol 3-phosphate + H2O → Glycerol 3-phosphate + 2 H+ + Hexadecenoate (n-C16:1)  (cytosol)
   Genes: BC00_RS05220 or WP_000487652.1

185. Lysophospholipase L2 (2-acylglycerophosphotidate, n-C18:0) (LPLIPAL2A180), EC 3.1.1.5
   2-octadecanoyl-sn-glycerol 3-phosphate + H2O → Glycerol 3-phosphate + 2 H+ + octadecanoate (n-C18:0)  (cytosol)
   Genes: WP_000487652.1 or BC00_RS05220

186. Lysophospholipase L2 (2-acylglycerophosphotidate, n-C18:1) (LPLIPAL2A181), EC 3.1.1.5
   2-octadec-11-enoyl-sn-glycerol 3-phosphate + H2O → Glycerol 3-phosphate + 2 H+ + octadecenoate (n-C18:1)  (cytosol)
   Genes: BC00_RS05220 or WP_000487652.1

187. Lysophospholipase L2 (2-acylglycerophosphoethanolamine, n-C12:0) (LPLIPAL2E120), EC 3.1.1.5
   2-Acyl-sn-glycero-3-phosphoethanolamine (n-C12:0) + H2O → laurate + sn-Glycero-3-phosphoethanolamine + H+  (cytosol)
   Genes: BC00_RS05220 or WP_000487652.1

188. Lysophospholipase L2 (2-acylglycerophosphoethanolamine, n-C14:0) (LPLIPAL2E140), EC 3.1.1.5
   2-Acyl-sn-glycero-3-phosphoethanolamine (n-C14:0) + H2O → sn-Glycero-3-phosphoethanolamine + H+ + tetradecanoate (n-C14:0)  (cytosol)
   Genes: WP_000487652.1 or BC00_RS05220

189. Lysophospholipase L2 (2-acylglycerophosphoethanolamine, n-C14:1) (LPLIPAL2E141), EC 3.1.1.5
   2-Acyl-sn-glycero-3-phosphoethanolamine (n-C14:1) + H2O → sn-Glycero-3-phosphoethanolamine + H+ + tetradecenoate (n-C14:1)  (cytosol)
   Genes: WP_000487652.1 or BC00_RS05220

190. Lysophospholipase L2 (2-acylglycerophosphoethanolamine, n-C16:0) (LPLIPAL2E160), EC 3.1.1.5
   2-Acyl-sn-glycero-3-phosphoethanolamine (n-C16:0) + H2O → sn-Glycero-3-phosphoethanolamine + H+ + Hexadecanoate (n-C16:0)  (cytosol)
   Genes: BC00_RS05220 or WP_000487652.1

191. Lysophospholipase L2 (2-acylglycerophosphoethanolamine, n-C16:1) (LPLIPAL2E161), EC 3.1.1.5
   2-Acyl-sn-glycero-3-phosphoethanolamine (n-C16:1) + H2O → sn-Glycero-3-phosphoethanolamine + H+ + Hexadecenoate (n-C16:1)  (cytosol)
   Genes: BC00_RS05220 or WP_000487652.1

192. Lysophospholipase L2 (2-acylglycerophosphoethanolamine, n-C18:0) (LPLIPAL2E180), EC 3.1.1.5
   2-Acyl-sn-glycero-3-phosphoethanolamine (n-C18:0) + H2O → sn-Glycero-3-phosphoethanolamine + H+ + octadecanoate (n-C18:0)  (cytosol)
   Genes: BC00_RS05220 or WP_000487652.1

193. Lysophospholipase L2 (2-acylglycerophosphoethanolamine, n-C18:1) (LPLIPAL2E181), EC 3.1.1.5
   2-Acyl-sn-glycero-3-phosphoethanolamine (n-C18:1) + H2O → sn-Glycero-3-phosphoethanolamine + H+ + octadecenoate (n-C18:1)  (cytosol)
   Genes: WP_000487652.1 or BC00_RS05220

194. Lysophospholipase L2 (2-acylglycerophosphoglycerol, n-C12:0) (LPLIPAL2G120), EC 3.1.1.5
   2-Acyl-sn-glycero-3-phosphoglycerol (n-C12:0) + H2O → laurate + Glycerophosphoglycerol + H+  (cytosol)
   Genes: BC00_RS05220 or WP_000487652.1

195. Lysophospholipase L2 (2-acylglycerophosphoglycerol, n-C14:0) (LPLIPAL2G140), EC 3.1.1.5
   2-Acyl-sn-glycero-3-phosphoglycerol (n-C14:0) + H2O → Glycerophosphoglycerol + H+ + tetradecanoate (n-C14:0)  (cytosol)
   Genes: WP_000487652.1 or BC00_RS05220

196. Lysophospholipase L2 (2-acylglycerophosphoglycerol, n-C14:1) (LPLIPAL2G141), EC 3.1.1.5
   2-Acyl-sn-glycero-3-phosphoglycerol (n-C14:1) + H2O → Glycerophosphoglycerol + H+ + tetradecenoate (n-C14:1)  (cytosol)
   Genes: WP_000487652.1 or BC00_RS05220

197. Lysophospholipase L2 (2-acylglycerophosphoglycerol, n-C16:0) (LPLIPAL2G160), EC 3.1.1.5
   2-Acyl-sn-glycero-3-phosphoglycerol (n-C16:0) + H2O → Glycerophosphoglycerol + H+ + Hexadecanoate (n-C16:0)  (cytosol)
   Genes: WP_000487652.1 or BC00_RS05220

198. Lysophospholipase L2 (2-acylglycerophosphoglycerol, n-C16:1) (LPLIPAL2G161), EC 3.1.1.5
   2-Acyl-sn-glycero-3-phosphoglycerol (n-C16:1) + H2O → Glycerophosphoglycerol + H+ + Hexadecenoate (n-C16:1)  (cytosol)
   Genes: WP_000487652.1 or BC00_RS05220

199. Lysophospholipase L2 (2-acylglycerophosphoglycerol, n-C18:0) (LPLIPAL2G180), EC 3.1.1.5
   2-Acyl-sn-glycero-3-phosphoglycerol (n-C18:0) + H2O → Glycerophosphoglycerol + H+ + octadecanoate (n-C18:0)  (cytosol)
   Genes: WP_000487652.1 or BC00_RS05220

200. Lysophospholipase L2 (2-acylglycerophosphoglycerol, n-C18:1) (LPLIPAL2G181), EC 3.1.1.5
   2-Acyl-sn-glycero-3-phosphoglycerol (n-C18:1) + H2O → Glycerophosphoglycerol + H+ + octadecenoate (n-C18:1)  (cytosol)
   Genes: WP_000487652.1 or BC00_RS05220

201. Serine-phosphoethanolamine ethanolaminephosphohydrolase (SERPEAPH)
   H2O + Serine phosphoethanolamine ⇌ O-phosphonatoethanaminium(1-) + H+ + L-serine  (cytosol)
   Genes: BC00_RS09325

202. Phosphoethanolamine Cytidyltransferase (PETHCT), EC 2.7.7.14
   CTP + O-phosphonatoethanaminium(1-) + H+ → CDP-ethanolamine(1-) + Diphosphate  (cytosol)
   Genes: BC00_RS23225

203. Alkyl Acylglycerol Phosphoethanolamine Transferase (AGLPET)
   1-alkyl 2-acylglycerol + CDP-ethanolamine(1-) + H+ → 1-alkyl 2-acylglycerol 3-phosphoethanolamine + CMP + H2O  (cytosol)
   Genes: WP_000964134.1 or BC00_RS01330

204. S-Adenosyl-L-Methionine:Ethanolamine-Phosphate N-Methyltransferase (r0480), EC 2.1.1.103
   S-Adenosyl-L-methionine + O-phosphonatoethanaminium(1-) ⇌ N-methylethanolaminium phosphate(1-) + S-Adenosyl-L-homocysteine + H+  (cytosol)
   Genes: WP_000139123.1

205. CTP:N-methylethanolamine-phosphate cytidylyltransferase (MEAPCT)
   N-methylethanolaminium phosphate(1-) + CTP + H+ ⇌ CDP-N-methylethanolamine + Diphosphate  (cytosol)
   Genes: WP_000246159.1 or BC00_RS11135